One subsystem of AGORA2 Escherichia coli 2850750, a genome-scale metabolic model of Escherichia coli 2850750, version 2.01: 4 reactions and 2 genes.

- Coniferaldehyde + Water + Nicotinamide adenine dinucleotide phosphate <=> Ferulate + 2 proton + Nicotinamide adenine dinucleotide phosphate - reduced in the cytosol. Coniferyl aldehyde:NADP oxidoreductase, encoded by WP_001497535.1 or EC2850750_RS08000.
- Coniferaldehyde + Water + Nicotinamide adenine dinucleotide <=> Ferulate + 2 proton + Nicotinamide adenine dinucleotide - reduced in the cytosol. Coniferyl aldehyde:NAD oxidoreductase, encoded by EC2850750_RS08000 or WP_001497535.1.
- Water + Nicotinamide adenine dinucleotide phosphate + Sinapaldehyde <=> 2 proton + Nicotinamide adenine dinucleotide phosphate - reduced + Sinapate in the cytosol. sinapoyl aldehyde:NADP oxidoreductase, encoded by WP_001497535.1 or EC2850750_RS08000.
- Water + Nicotinamide adenine dinucleotide + Sinapaldehyde <=> 2 proton + Nicotinamide adenine dinucleotide - reduced + Sinapate in the cytosol. sinapoyl aldehyde:NAD oxidoreductase, encoded by WP_001497535.1 or EC2850750_RS08000.

Genes: WP_001497535.1, EC2850750_RS08000

Subsystem: Phenylpropanoid biosynthesis